B2M06 (sirno/niche_expansion_data): Murein Biosynthesis
Organism: an organism or community that the file does not name
12 reactions and 7 genes.
The model file names no subsystems; reactions are grouped by the subsystem or pathway that their identifiers have in BiGG, VMH, KEGG or MetaCyc, so a group may be only a fragment of its pathway.

1. N-Acetylneuraminate pyruvate-lyase, EC 2.5.1.56
   N-Acetyl-D-mannosamine + H2O + Phosphoenolpyruvate → N-Acetylneuraminate + Phosphate  (cytosol)
   Genes: SEED_fig_6666666_289159_peg_2805

2. Murein D,D-carboxypeptidase (murein5p3p) (periplasm), EC 3.4.16.4
   H2O + Two linked disacharide pentapeptide and tripeptide murein units (uncrosslinked, middle of chain) → D-Alanine + Two linked disacharide tetrapeptide and tripeptide murein units (uncrosslinked, middle of chain)  (periplasm)
   Genes: SEED_fig_6666666_289159_peg_797

3. Murein polymerizing transglycosylase
   2 Undecaprenyl-diphospho-N-acetylmuramoyl-(N-acetylglucosamine)-L-ala-D-glu-meso-2,6-diaminopimeloyl-D-ala-D-ala [cytosol] → 2 H+ [cytosol] + 2 Undecaprenyl diphosphate [cytosol] + Two linked disacharide pentapeptide murein units (uncrosslinked, middle of chain) [periplasm]
   Genes: SEED_fig_6666666_289159_peg_1649 or SEED_fig_6666666_289159_peg_2537 or SEED_fig_6666666_289159_peg_2744 or SEED_fig_6666666_289159_peg_341 or (SEED_fig_6666666_289159_peg_2537 and SEED_fig_6666666_289159_peg_341)

4. Murein crosslinking transpeptidase 1A:(A2pm->D-ala) (periplasm)
   Two linked disacharide pentapeptide murein units (uncrosslinked, middle of chain) → D-Alanine + Two disacharide linked murein units, pentapeptide crosslinked tetrapeptide (A2pm->D-ala) (middle of chain)  (periplasm)
   Genes: SEED_fig_6666666_289159_peg_2273

5. Murein D,D-carboxypeptidase (murein5px4p) (periplasm), EC 3.4.16.4
   H2O + Two disacharide linked murein units, pentapeptide crosslinked tetrapeptide (A2pm->D-ala) (middle of chain) → D-Alanine + Two disacharide linked murein units, tetrapeptide corsslinked tetrapeptide (A2pm->D-ala) (middle of chain)  (periplasm)
   Genes: SEED_fig_6666666_289159_peg_797

6. Murein crosslinking transpeptidase 1B:(A2pm->A2pm) (periplasm)
   Two linked disacharide pentapeptide murein units (uncrosslinked, middle of chain) → D-Alanyl-D-alanine + Two disacharide linked murein units, pentapeptide corsslinked tripeptide (A2pm->A2pm) (middle of chain)  (periplasm)
   Genes: SEED_fig_6666666_289159_peg_2273

7. Murein L,D-carboxypeptidase (murein5px3p) (periplasm), EC 3.4.17.13
   H2O + Two disacharide linked murein units, pentapeptide corsslinked tripeptide (A2pm->A2pm) (middle of chain) → D-Alanyl-D-alanine + Two disacharide linked murein units, tripeptide crosslinked tripeptide (A2pm->A2pm) (middle of chain)  (periplasm)

8. Murein D,D-carboxypeptidase (murein5p5p) (periplasm), EC 3.4.16.4
   H2O + Two linked disacharide pentapeptide murein units (uncrosslinked, middle of chain) → D-Alanine + Two linked disacharide pentapeptide and tetrapeptide murein units (uncrosslinked, middle of chain)  (periplasm)
   Genes: SEED_fig_6666666_289159_peg_797

9. Murein D,D-carboxypeptidase (murein5p4p) (periplasm), EC 3.4.16.4
   H2O + Two linked disacharide pentapeptide and tetrapeptide murein units (uncrosslinked, middle of chain) → D-Alanine + Two linked disacharide tetrapeptide murein units (uncrosslinked, middle of chain)  (periplasm)
   Genes: SEED_fig_6666666_289159_peg_797

10. Murein polymerizing transglycosylase 2 (three linked units)
   Undecaprenyl-diphospho-N-acetylmuramoyl-(N-acetylglucosamine)-L-ala-D-glu-meso-2,6-diaminopimeloyl-D-ala-D-ala [cytosol] + Two linked disacharide pentapeptide murein units (uncrosslinked, middle of chain) [periplasm] → H+ [cytosol] + Undecaprenyl diphosphate [cytosol] + Three linked disacharide pentapeptide murein units (uncrosslinked, middle of chain) [periplasm]
   Genes: SEED_fig_6666666_289159_peg_2537 or SEED_fig_6666666_289159_peg_341 or (SEED_fig_6666666_289159_peg_2537 and SEED_fig_6666666_289159_peg_341)

11. Murein crosslinking transpeptidase 1A:(A2pm->D-ala) (periplasm)
   Three linked disacharide pentapeptide murein units (uncrosslinked, middle of chain) → 2 D-Alanine + Three disacharide linked murein units (pentapeptide crosslinked tetrapeptide (A2pm->D-ala) tetrapeptide corsslinked tetrapeptide (A2pm->D-ala)) (middle of chain)  (periplasm)
   Genes: SEED_fig_6666666_289159_peg_2273

12. Murein D,D-carboxypeptidase (murein5px4px4p) (periplasm), EC 3.4.16.4
   H2O + Three disacharide linked murein units (pentapeptide crosslinked tetrapeptide (A2pm->D-ala) tetrapeptide corsslinked tetrapeptide (A2pm->D-ala)) (middle of chain) → D-Alanine + Three disacharide linked murein units (tetrapeptide crosslinked tetrapeptide (A2pm->D-ala) & tetrapeptide corsslinked tetrapeptide (A2pm->D-ala)) (middle of chain)  (periplasm)
   Genes: SEED_fig_6666666_289159_peg_797

Genes: SEED_fig_6666666_289159_peg_2805, SEED_fig_6666666_289159_peg_2273, SEED_fig_6666666_289159_peg_797, SEED_fig_6666666_289159_peg_1649, SEED_fig_6666666_289159_peg_2537, SEED_fig_6666666_289159_peg_2744, SEED_fig_6666666_289159_peg_341